One subsystem of Path2Models BMID000000141379, a genome-scale metabolic model of Vibrio vulnificus (strain CMCP6): 1 reaction.
The model assigns no subsystems; reactions are grouped by the KEGG pathway of their KEGG reaction, so a group may be only a fragment of its pathway. Arrows are two-way because the pipeline did not curate directions.

1. ornithine racemase, EC 5.1.1.10, 5.1.1.12, 5.1.1.9
   L-ornithinium(1+) ⇌ D-ornithinium(1+)  (intracellular)
   KEGG R00672

Subsystem: D-Arginine and D-ornithine metabolism